Cardiolipin Biosynthesis CL(18:2(9Z,12Z)/18:2(9Z,12Z)/18:1(9Z)/16:1(9Z)) (SMP0094868, PW095889)

Organism: Rattus norvegicus
Category: Metabolic

Summary:
Cardiolipin (CL) is an important component of the inner mitochondrial membrane where it constitutes about 20% of the total lipid composition. It is essential for the optimal function of numerous enzymes that are involved in mitochondrial energy metabolism (Wikipedia). Cardiolipin biosynthesis occurs mainly in the mitochondria, but there also exists an alternative synthesis route for CDP-diacylglycerol that takes place in the endoplasmic reticulum. This second route may supplement this pathway. All membrane-localized enzymes are coloured dark green in the image. First, dihydroxyacetone phosphate (or glycerone phosphate) from glycolysis is used by the cytosolic enzyme glycerol-3-phosphate dehydrogenase [NAD(+)] to synthesize sn-glycerol 3-phosphate. Second, the mitochondrial outer membrane enzyme glycerol-3-phosphate acyltransferase esterifies an acyl-group to the sn-1 position of sn-glycerol 3-phosphate to form 1-acyl-sn-glycerol 3-phosphate (lysophosphatidic acid or LPA). Third, the enzyme 1-acyl-sn-glycerol-3-phosphate acyltransferase converts LPA into phosphatidic acid (PA or 1,2-diacyl-sn-glycerol 3-phosphate) by esterifying an acyl-group to the sn-2 position of the glycerol backbone. PA is then transferred to the inner mitochondrial membrane to continue cardiolipin synthesis. Fourth, magnesium-dependent phosphatidate cytidylyltransferase catalyzes the conversion of PA into CDP-diacylglycerol. Fifth, CDP-diacylglycerol--glycerol-3-phosphate 3-phosphatidyltransferase synthesizes phosphatidylglycerophosphate (PGP). Sixth, phosphatidylglycerophosphatase and protein-tyrosine phosphatase dephosphorylates PGP to form phosphatidylglycerol (PG). Last, cardiolipin synthase catalyzes the synthesis of cardiolipin by transferring a phosphatidyl group from a second CDP-diacylglycerol to PG. It requires a divalent metal cation cofactor.

Steps:
1. NADH + Dihydroxyacetone phosphate + Hydrogen Ion => NAD + Glycerol 3-phosphate; catalyst: Glycerol-3-phosphate dehydrogenase [NAD(+)], cytoplasmic (Gpd1l)
2. Linoleoyl-CoA + Glycerol 3-phosphate => Coenzyme A + LPA(18:2(9Z,12Z)/0:0); catalyst: Glycerol-3-phosphate acyltransferase 2, mitochondrial (Gpat2)
3. Linoleoyl-CoA + LPA(18:2(9Z,12Z)/0:0) => Coenzyme A + PA(18:2(9Z,12Z)/18:2(9Z,12Z)); catalyst: 1-acylglycerol-3-phosphate O-acyltransferase 1
4. Transport: PA(18:2(9Z,12Z)/18:2(9Z,12Z)) [Mitochondrial Outer Membrane] => PA(18:2(9Z,12Z)/18:2(9Z,12Z)) [Mitochondrial Inner Membrane]
5. Cytidine triphosphate + PA(18:2(9Z,12Z)/18:2(9Z,12Z)) => CDP-DG(18:2(9Z,12Z)/18:2(9Z,12Z)) + Pyrophosphate; catalyst: Phosphatidate cytidylyltransferase (Cds2); EC 2.7.7.41
6. CDP-DG(18:2(9Z,12Z)/18:2(9Z,12Z)) + Glycerol 3-phosphate => Cytidine monophosphate + PGP(18:2(9Z,12Z)/18:2(9Z,12Z)); catalyst: CDP-diacylglycerol--glycerol-3-phosphate 3-phosphatidyltransferase (Pgs1); EC 2.7.8.5
7. Water + PGP(18:2(9Z,12Z)/18:2(9Z,12Z)) => Phosphate + PG(18:2(9Z,12Z)/18:2(9Z,12Z)); catalyst: Phosphatidylglycerophosphatase and protein-tyrosine phosphatase 1 (Ptpmt1)
8. CDP-DG(18:1(9Z)/16:1(9Z)) + PG(18:2(9Z,12Z)/18:2(9Z,12Z)) => Cytidine monophosphate + CL(18:2(9Z,12Z)/18:2(9Z,12Z)/18:1(9Z)/16:1(9Z)); catalyst: Cardiolipin synthase (CMP-forming) (Crls1)

Linked pathways:
Glycolysis via Dihydroxyacetone phosphate

Proteins:
Phosphatidate cytidylyltransferase (Cds2, G3V8W2); Phosphatidylglycerophosphatase and protein-tyrosine phosphatase 1 (Ptpmt1, G3V7B6); CDP-diacylglycerol--glycerol-3-phosphate 3-phosphatidyltransferase (Pgs1, D4A5W8); Cardiolipin synthase (CMP-forming) (Crls1, Q5U2V5); Glycerol-3-phosphate dehydrogenase [NAD(+)] (Gpd1l, D3ZAP9); Glycerol-3-phosphate acyltransferase 2, mitochondrial (Gpat2, D3ZI76); 1-acylglycerol-3-phosphate O-acyltransferase 1

Metabolites:
CDP-DG(18:1(9Z)/16:1(9Z)); CDP-DG(18:2(9Z,12Z)/18:2(9Z,12Z)); CL(18:2(9Z,12Z)/18:2(9Z,12Z)/18:1(9Z)/16:1(9Z)); Coenzyme A; Cytidine monophosphate; Cytidine triphosphate; Dihydroxyacetone phosphate; Glycerol 3-phosphate; Hydrogen Ion; LPA(18:2(9Z,12Z)/0:0); Linoleoyl-CoA; NAD; NADH; PA(18:2(9Z,12Z)/18:2(9Z,12Z)); PG(18:2(9Z,12Z)/18:2(9Z,12Z)); PGP(18:2(9Z,12Z)/18:2(9Z,12Z)); Phosphate; Pyrophosphate; Water